MetaCyc:phytyl diphosphate biosynthesis in Arabidopsis thaliana
Subsystem of Model Exported from COBRA Toolbox (emilpaulitz/PCM), a genome-scale metabolic model of Arabidopsis thaliana. It holds 3 reactions and 10 genes.

reaction | equation | compartment | EC | gene rule | PMID
R08755: tetrahydrogeranylgeranyl-diphosphate:NADP+ oxidoreductase | NADPH + H+, proton + Dihydrogeranylgeranyl diphosphate -> NADP+ + Tetrahydrogeranylgeranyl diphosphate | chloroplast | 1.3.1.- | POR C or AT1G15710 or MOD1 or AT4G13010 or AOR or AT1G74470 or PORB or PYD1 or PORA or PCB2 | -
R08756: phytyl-diphosphate:NADP+ oxidoreductase | NADPH + Tetrahydrogeranylgeranyl diphosphate -> NADP+ + 2 H+, proton + [PR010401] Phytyl_diphosphate | chloroplast | 1.3.1.- | POR C or AT1G15710 or MOD1 or AT4G13010 or AOR or AT1G74470 or PORB or PYD1 or PORA or PCB2 | -
R08754: dihydrogeranylgeranyl-diphosphate:NADP+ oxidoreductase | NADPH + 4 H+, proton + Geranylgeranyl_diphosphate -> NADP+ + Dihydrogeranylgeranyl diphosphate | chloroplast | 1.3.1.- | POR C or AT1G15710 or MOD1 or AT4G13010 or AOR or AT1G74470 or PORB or PYD1 or PORA or PCB2 | -